Valine, leucine and isoleucine degradation in Achromobacter xylosoxidans
Subsystem of Achromobacter xylosoxidans GCA_022870085.1 (cristalzucsd/Achromobacter_xylosoxidans), a genome-scale metabolic model of Achromobacter xylosoxidans. It holds 3 reactions and 7 genes.
The model file names no subsystems; reactions are grouped by the subsystem or pathway that their identifiers have in BiGG, VMH, KEGG or MetaCyc, so a group may be only a fragment of its pathway.

1. 2-oxoisovalerate dehydrogenase (acylating; 4-methyl-2-oxopentaoate), EC 1.2.1, 1.2.1.25
   Nicotinamide adenine dinucleotide + 4-Methyl-2-oxopentanoate + Coenzyme A <-> Nicotinamide adenine dinucleotide - reduced + CO2 + Isovaleryl-CoA  (cytoplasm)
   Genes: G_UON37776__46__1 [UON37776.1] and G_UON37774__46__1 [UON37774.1] and G_UON37777__46__1 [UON37777.1] and G_UON37776__46__1 [UON37776.1]

2. Methylcrotonoyl-CoA carboxylase, EC 6.4.1.4
   ATP + Bicarbonate + 3-Methylbut-2-enoyl-CoA -> H+ + ADP + Phosphate + 3-Methylglutaconyl-CoA  (cytoplasm)
   Genes: G_UON39856__46__1 [UON39856.1] and G_UON39855__46__1 [UON39855.1]

3. Methylglutaconyl-CoA hydratase, EC 4.2.1.18
   H2O + 3-Methylglutaconyl-CoA <-> Hydroxymethylglutaryl CoA  (cytoplasm)
   Genes: G_UON37928__46__1 [UON37928.1] or G_UON41231__46__1 [UON41231.1]